KBase model GCF_001189495.1: Pantothenate and CoA biosynthesis
Organism: Eubacterium sulci ATCC 35585
12 reactions and 4 genes.
The model file names no subsystems; reactions are grouped by the subsystem or pathway that their identifiers have in BiGG, VMH, KEGG or MetaCyc, so a group may be only a fragment of its pathway.

- ATP + PAN <-> ADP + H+ + 4-phosphopantothenate in the cytosol. ATP:pantothenate 4'-phosphotransferase (EC 2.7.1.33), encoded by ADJ67_RS06375. KEGG R03018.
- CTP + L-Cysteine + 4-phosphopantothenate -> PPi + CMP + 2 H+ + (R)-4'-Phosphopantothenoyl-L-cysteine in the cytosol. (R)-4'-Phosphopantothenate:L-cysteine ligase (EC 6.3.2.5), encoded by ADJ67_RS05650. KEGG R04231.
- H+ + (R)-4'-Phosphopantothenoyl-L-cysteine -> CO2 + Phosphopantetheine in the cytosol. N-[(R)-4'-Phosphopantothenoyl]-L-cysteine carboxy-lyase (EC 4.1.1.36), encoded by ADJ67_RS05650. KEGG R03269.
- ATP + Phosphopantetheine <-> PPi + Dephospho-CoA in the cytosol. ATP:pantetheine-4'-phosphate adenylyltransferase (EC 2.7.7.3), encoded by ADJ67_RS04615. KEGG R03035.
- ATP + Dephospho-CoA -> ADP + CoA + H+ in the cytosol. ATP:dephospho-CoA 3'-phosphotransferase (EC 2.7.1.24), encoded by ADJ67_RS04550. KEGG R00130.
- ATP + L-Cysteine + 4-phosphopantothenate -> PPi + AMP + 2 H+ + (R)-4'-Phosphopantothenoyl-L-cysteine in the cytosol. (R)-4'-Phosphopantothenate:L-cysteine ligase (EC 6.3.2.5, 6.3.2.51), encoded by ADJ67_RS05650. KEGG R04230.
- 2 Pyruvate + H+ -> CO2 + ALCTT in the cytosol. pyruvate:pyruvate acetaldehydetransferase (decarboxylating) (EC 2.2.1.6), no gene assigned. KEGG R00006.
- NADPH + H+ + ALCTT -> NADP + 2,3-Dihydroxy-isovalerate in the cytosol. 2,3-Dihydroxy-3-methylbutanoate:NADP+ oxidoreductase (isomerizing) (EC 1.1.1.86), no gene assigned. KEGG R03051.
- 2,3-Dihydroxy-isovalerate -> H2O + 3-Methyl-2-oxobutanoate in the cytosol. 2,3-Dihydroxy-3-methylbutanoate hydro-lyase (EC 4.2.1.9), no gene assigned. KEGG R01209.
- H2O + 3-Methyl-2-oxobutanoate + 5-10-Methylenetetrahydrofolate -> Tetrahydrofolate + 2-Dehydropantoate in the cytosol. 5,10-Methylenetetrahydrofolate:3-methyl-2-oxobutanoate hydroxymethyltransferase (EC 2.1.2.11), no gene assigned. KEGG R01226.
- NADPH + H+ + 2-Dehydropantoate -> NADP + Pantoate in the cytosol. (R)-Pantoate:NADP+ 2-oxidoreductase (EC 1.1.1.169), no gene assigned. KEGG R02472.
- CoA + apo-ACP -> Adenosine 3-5-bisphosphate + ACP in the cytosol. CoA:apo-[acyl-carrier-protein] pantetheinephosphotransferase (EC 2.7.8.-, 2.7.8.7), no gene assigned. KEGG R01625.